Genome-scale model of Yarrowia lipolytica W29 (yhong075-sketch/iyali26_gem): genome-scale metabolic model of Yarrowia lipolytica
File model_metadata_trna_r1159_leak.xml in the GitHub repository yhong075-sketch/iyali26_gem.

The model has 2314 reactions, 1877 metabolites and 1061 genes. Metabolites by compartment: cytoplasm 729, mitochondria 286, extracellular 191, peroxisome 128, endoplasmic reticulum 103, endosomal membrane 103, lipid particle 79, Golgi apparatus 64, endosome 49, nucleus 47, mitochondrial membrane 38, vacuole 27, vacuolar membrane 17, Golgi membrane 16.

Subsystems (reactions, genes):
- Exchange: 180, 1
- Transport, extracellular: 160, 157
- Transport, mitochondrion: 118, 27
- Reactions with no subsystem: 115, 53
- Sphingolipid metabolism: 105, 16
- Fatty acid degradation: 95, 20
- Purine metabolism: 86, 58
- Inositol phosphate metabolism: 68, 33
- Pyrimidine metabolism: 64, 30
- Transport, ER membrane: 55, 0
- Transport, peroxisome: 49, 5
- Transport, ER: 48, 0
- Glycerophospholipid metabolism: 46, 30
- Steroid biosynthesis: 41, 21
- Transport, ER to Golgi: 40, 0
- Terpenoid backbone biosynthesis: 34, 9
- Fatty acid elongation: 34, 6
- Fatty acid metabolism: 32, 13
- Glycine, serine and threonine metabolism: 32, 26
- Transport, nucleus: 32, 1
- Arginine and proline metabolism: 31, 36
- Transport, vacuole: 29, 17
- Cysteine and methionine metabolism: 28, 29
- Glycerolipid metabolism: 28, 37
- Transport, lipid particle: 28, 0
- Glycolysis/Gluconeogenesis: 27, 37
- Phenylalanine, tyrosine and tryptophan biosynthesis: 26, 20
- Aminoacyl-tRNA biosynthesis: 26, 27
- Valine, leucine and isoleucine biosynthesis: 24, 13
- Transport, envelope: 24, 1
- Transport, ER membrane to lipid particle: 24, 0
- Nicotinate and nicotinamide metabolism: 19, 16
- Valine, leucine and isoleucine degradation: 19, 16
- Fatty acid biosynthesis: 18, 9
- Citrate cycle (TCA cycle): 17, 23
- Model specific: 16, 0
- Fatty Acid Biosynthesis: 16, 6
- Starch and sucrose metabolism: 15, 25
- Tryptophan metabolism: 15, 14
- Pyruvate metabolism: 14, 20
- Alanine, aspartate and glutamate metabolism: 14, 12
- One carbon pool by folate: 14, 10
- Pentose and glucuronate interconversions: 14, 16
- Glyoxylate and dicarboxylate metabolism: 14, 18
- Amino sugar and nucleotide sugar metabolism: 14, 20
- Folate biosynthesis: 13, 9
- Porphyrin and chlorophyll metabolism: 13, 14
- Pentose phosphate pathway: 13, 13
- Pantothenate and CoA biosynthesis: 12, 10
- Fructose and mannose metabolism: 12, 11
- Oxidative phosphorylation: 12, 73
- Alkane metabolism: 12, 17
- Riboflavin metabolism: 11, 15
- Propanoate metabolism: 11, 10
- N-Glycan biosynthesis: 11, 20
- Glutathione metabolism: 11, 11
- Transport, ER membrane to cell envelope: 11, 0
- Histidine metabolism: 10, 8
- Lysine biosynthesis: 9, 10
- Ubiquinone and other terpenoid-quinone biosynthesis: 9, 5
- Thiamine metabolism: 9, 10
- Transport, mitochondrial membrane: 9, 0
- Vitamin B6 metabolism: 8, 6
- Transport, Golgi membrane: 8, 1
- Sulfur metabolism: 7, 8
- Glycosylphosphatidylinositol (GPI)-anchor biosynthesis: 7, 9
- beta-Alanine metabolism: 7, 11
- Transport, vacuolar membrane: 7, 0
- Transport, ER membrane to vacuolar membrane: 7, 0
- Tyrosine metabolism: 7, 10
- Arachidonic acid metabolism: 6, 1
- Transport, mitochondrion to mitochondrial membrane: 6, 0
- Butanoate metabolism: 5, 3
- Galactose metabolism: 5, 4
- Synthesis and degradation of ketone bodies: 5, 3
- Phenylalanine metabolism: 5, 10
- Transport, Golgi: 5, 0
- Transport, ER membrane to Golgi membrane: 5, 0
- Amino acid metabolism: 5, 0
- Biotin metabolism: 4, 4
- Transport, golgi: 4, 3
- Nitrogen metabolism: 4, 1
- Transport, ER to ER membrane: 4, 0
- Transport, ER membrane to mitochondrial membrane: 4, 0
- Methane metabolism: 3, 14
- Thioredoxin: 3, 5
- Exchange and demand reactions: 3, 0
- Lysine degradation: 3, 3
- Transport,: 3, 0
- Dicarboxylic acid biosynthesis (C10DCA): 3, 7
- Dicarboxylic acid biosynthesis (C12DCA): 3, 8
- Dicarboxylic acid biosynthesis (C16DCA): 3, 7
- ATPase: 2, 14
- Fatty acid desaturation: 2, 1
- Transport, vacuolar: 2, 3
- Transport, Extracellular: 2, 1
- Other Amino Acid Metabolism: 2, 2
- Tyrosine Tryptophan and Phenylalanine Metabolism: 2, 1
- Transport, Peroxisomal: 2, 0
- Transport: 2, 0
- Maintenance: 1, 1
- Diphtamide biosynthesis: 1, 1
- C5-branched dibasic acid metabolism: 1, 2
- Cysteine and methionine metabolism, one carbon pool by folate: 1, 1
- Carbon metabolism: 1, 1
- Taurine and hypotaurine metabolism: 1, 1
- Polyprenyl biosynthesis: 1, 1
- Transport, ER membrane to nucleus: 1, 0
- Carbohydrate metabolism: 1, 0
- Transport, Endoplasmic reticulum: 1, 0
- Nitrogen Metabolism: 1, 2
- Pyruvate Metabolism: 1, 1
- D-Limonene synthase: 1, 0

Biomass reaction yeast 5 biomass pseudoreaction: 0.00180976 H2O + 8.179e-06 L-glutamate + 1.52593e-06 L-methionine + 1.55645e-06 AMP + 1.09562e-07 dAMP + 1.55645e-06 GMP + 1.52593e-06 CMP + 1.08952e-05 L-alanine + 8.179e-06 L-glutamine + 0.00180976 ATP + 2.04475e-06 UMP + 5.24921e-06 L-aspartate + 9.91857e-06 L-glycine + 7.14137e-07 trehalose + 4.15054e-06 L-arginine + 5.24921e-06 L-asparagine + 7.75174e-06 L-serine + 1.30925e-06 L-cysteine + 7.41604e-08 dCMP + 7.41604e-08 dGMP + 1.09562e-07 dTMP + 1.58392e-05 glycogen + 2.2889e-06 L-histidine + 5.24921e-06 L-isoleucine + 3.93691e-06 L-proline + 6.01218e-06 L-threonine + 8.54523e-07 L-tryptophan + 7.62967e-06 L-leucine + 7.29396e-06 L-lysine + 3.47913e-06 L-phenylalanine + 2.74668e-08 riboflavin + 6.10373e-07 sulphate + 2.94505e-06 L-tyrosine + 7.8433e-06 L-valine + 3.47913e-05 (1-3)-beta-D-glucan + 2.50558e-05 mannan + 3.05187e-05 lipid => 0.00179145 H+_p+1 + 0.00180976 phosphate + 0.00180976 ADP + 3.05187e-05 biomass

Biomass reaction yeast 6 biomass pseudoreaction: 1.1348 (1-6)-beta-D-glucan [endosome] + 59.276 H2O [cytoplasm] + 0.046 AMP [cytoplasm] + 0.0036 dAMP [cytoplasm] + 0.046 GMP [cytoplasm] + 0.0447 CMP [cytoplasm] + 59.276 ATP [cytoplasm] + 0.0599 UMP [cytoplasm] + 0.4588 Ala-tRNA(Ala) [cytoplasm] + 0.0234 trehalose [cytoplasm] + 0.1607 Arg-tRNA(Arg) [cytoplasm] + 0.1017 Asn-tRNA(Asn) [cytoplasm] + 0.2975 Asp-tRNA(Asp) [cytoplasm] + 0.0066 Cys-tRNA(Cys) [cytoplasm] + 0.0024 dCMP [cytoplasm] + 0.0024 dGMP [cytoplasm] + 0.0036 dTMP [cytoplasm] + 0.5185 glycogen [cytoplasm] + 0.1054 Gln-tRNA(Gln) [cytoplasm] + 0.3018 Glu-tRNA(Glu) [cytoplasm] + 0.2904 Gly-tRNA(Gly) [cytoplasm] + 0.0663 His-tRNA(His) [cytoplasm] + 0.1927 Ile-tRNA(Ile) [cytoplasm] + 0.2964 Leu-tRNA(Leu) [cytoplasm] + 0.2862 Lys-tRNA(Lys) [cytoplasm] + 0.0507 Met-tRNA(Met) [cytoplasm] + 0.1339 Phe-tRNA(Phe) [cytoplasm] + 0.1647 Pro-tRNA(Pro) [cytoplasm] + 0.00099 riboflavin [cytoplasm] + 0.1854 Ser-tRNA(Ser) [cytoplasm] + 0.02 sulphate [cytoplasm] + 0.1914 Thr-tRNA(Thr) [cytoplasm] + 0.0284 Trp-tRNA(Trp) [cytoplasm] + 0.102 Tyr-tRNA(Tyr) [cytoplasm] + 0.2646 Val-tRNA(Val) [cytoplasm] + 1.1348 (1-3)-beta-D-glucan [cytoplasm] + 0.8079 mannan [cytoplasm] + lipid [cytoplasm] => 59.305 H+_p+1 [cytoplasm] + 58.7 phosphate [cytoplasm] + 59.276 ADP [cytoplasm] + 0.4588 tRNA(Ala) [cytoplasm] + 0.1607 tRNA(Arg) [cytoplasm] + 0.1017 tRNA(Asn) [cytoplasm] + 0.2975 tRNA(Asp) [cytoplasm] + 0.0066 tRNA(Cys) [cytoplasm] + 0.1054 tRNA(Gln) [cytoplasm] + 0.3018 tRNA(Glu) [cytoplasm] + 0.2904 tRNA(Gly) [cytoplasm] + 0.0663 tRNA(His) [cytoplasm] + 0.1927 tRNA(Ile) [cytoplasm] + 0.2964 tRNA(Leu) [cytoplasm] + 0.2862 tRNA(Lys) [cytoplasm] + 0.0507 tRNA(Met) [cytoplasm] + 0.1339 tRNA(Phe) [cytoplasm] + 0.1647 tRNA(Pro) [cytoplasm] + 0.1854 tRNA(Ser) [cytoplasm] + 0.1914 tRNA(Thr) [cytoplasm] + 0.0284 tRNA(Trp) [cytoplasm] + 0.102 tRNA(Tyr) [cytoplasm] + 0.2646 tRNA(Val) [cytoplasm] + biomass [cytoplasm]